Exchange/demand reaction in Bacillus cereus VD115
Subsystem of AGORA2 Bacillus cereus VD115, a genome-scale metabolic model of Bacillus cereus VD115, version 2.01. It holds 206 reactions and 136 genes.

1. Demand for ATP, Cytosolic
   ATP + H2O → ADP + H+ + phosphate  (cytosol)

2. DNA replication
   → DNA replication  (cytosol)
   Genes: IIO_RS26695 and (IIO_RS20375 or WP_001282862.1) and IIO_RS07370 and unknown gene and (IIO_RS32470 or IIO_RS20480 or IIO_RS14065 or WP_033667134.1 or WP_000981965.1 or WP_000982006.1) and IIO_RS05985 and IIO_RS01840 and IIO_RS20285 and (WP_000528230.1 or WP_000021186.1 or IIO_RS25020 or IIO_RS03400) and (IIO_RS04580 or WP_000375174.1) and IIO_RS01705 and (IIO_RS24705 or IIO_RS17520 or IIO_RS06595 or IIO_RS13275) and IIO_RS03255 and (IIO_RS20380 or WP_000435980.1) and IIO_RS20230 and IIO_RS05880 and (WP_001286962.1 or WP_000520726.1 or IIO_RS06060) and unknown gene and (IIO_RS20400 or IIO_RS11230) and (IIO_RS20395 or IIO_RS11470) and IIO_RS07365 and IIO_RS04575 and IIO_RS26690

3. Protein biosynthesis
   → Protein biosynthesis  (cytosol)
   Genes: IIO_RS27675 and (IIO_RS03160 or IIO_RS03535) and (IIO_RS19185 or IIO_RS08670) and IIO_RS27680 and IIO_RS01445 and IIO_RS27710 and IIO_RS26620 and IIO_RS03325 and (IIO_RS14040 or IIO_RS21040) and IIO_RS27630 and IIO_RS06025 and (IIO_RS20060 or WP_000655452.1) and IIO_RS03260 and IIO_RS01930 and IIO_RS27660 and IIO_RS27665 and IIO_RS27725 and IIO_RS27685 and (IIO_RS14025 or IIO_RS05735) and IIO_RS27810 and (IIO_RS01410 or IIO_RS22445) and (IIO_RS05890 or WP_000598798.1 or IIO_RS24060) and IIO_RS27695 and IIO_RS06185 and unknown gene and IIO_RS20485 and IIO_RS27775 and (IIO_RS14000 or IIO_RS02870) and (IIO_RS01850 or IIO_RS13225) and IIO_RS20500 and IIO_RS01920 and IIO_RS27730 and IIO_RS20475 and IIO_RS05935 and IIO_RS20405 and IIO_RS27625 and IIO_RS27715 and IIO_RS27735 and IIO_RS00995 and IIO_RS02665 and IIO_RS27740 and IIO_RS27635 and IIO_RS01925 and IIO_RS06005 and IIO_RS27780 and IIO_RS27585 and IIO_RS01860 and IIO_RS27865 and IIO_RS27690 and IIO_RS20195 and IIO_RS06090 and unknown gene and IIO_RS27705 and IIO_RS27745 and IIO_RS02370 and IIO_RS27700 and IIO_RS26630 and IIO_RS27855 and IIO_RS27760 and unknown gene and IIO_RS27750 and IIO_RS19990 and IIO_RS27815 and IIO_RS27805 and IIO_RS05595 and IIO_RS01865 and IIO_RS20320 and IIO_RS27615 and IIO_RS21205 and IIO_RS02865 and IIO_RS27755 and IIO_RS27670 and IIO_RS26625 and IIO_RS27720 and IIO_RS02655 and IIO_RS27590 and IIO_RS02940

4. RNA transcription
   → RNA transcription  (cytosol)
   Genes: IIO_RS20535 and (IIO_RS20410 or WP_000728892.1) and (WP_000764067.1 or IIO_RS03405) and IIO_RS27620 and IIO_RS05980 and IIO_RS06145 and IIO_RS27790 and unknown gene and IIO_RS20540 and IIO_RS27795 and IIO_RS06020 and unknown gene and IIO_RS17390

Boundary reactions, cytosol, leaves the system: 2-(Hydroxymethyl)phenol; 4-Hydroxy-benzyl alcohol; 5-deoxyribose; 5-Methylthio-D-ribose; S-Adenosyl-4-methylthio-2-oxobutanoate; Hydroquinone; Sodium; Biotin; 5-Deoxyadenosine; teichuronic acid (GlcA + GalNac, 45 repeating unit); [ThiS protein].

Boundary reactions, cytosol, both ways: 4,5-dihydroxy-2,3-pentanedione; Produced biomass; Peptidoglycan polymer (n-1 subunits); Sulfur; Thiocarboxy-[ThiS protein].

Boundary reactions, extracellular space, both ways: 2-Hydroxyphenylacetate; 2-Oxobutanoate; 4-Aminobutanoate; 5-Aminosalicylic Acid (Mesalamine); 5-Fluorouracil; 7-Aminoclonazepam; chenodeoxycholate; L-cysteate(1-); Tyr-194 of apo-glycogenin protein (primer for glycogen synthesis); Acetate; N-Acetyl-5-Aminosalicylic Acid; Acetoacetate; Acetaldehyde; N-acetyl-D-glucosamine; N-Acetylisoniazid; (R)-Acetoin; Adenosine; Adenosylcobalamin; 2-Oxoglutarate; L-alanine; L-alanyl-L-aspartate; L-alanyl-L-glutamine; L-alanyl-L-glutamate; L-alanylglycine; L-alanyl-L-histidine; L-alanyl-L-leucine; L-alanyl-L-threonine; 7-Amino Nitrozepam; Arbutin; L-arginine; Arsenobetaine; L-asparagine; arsenite; arsenate; L-aspartate; (R)-3-hydroxybutyrate; R R 2 3 Butanediol; Biotin; Butyrate; butanesulfonate; benzoate; Benzamide; calcium(2+); Cadmium; cellobiose; L-cysteinylglycine; Chloramphenicol; Choline; Cholate; Citrate; Chloride; Carbon dioxide; Co2+; crotonobetaine; Cu2+; L-cysteine; Clonazepam; deoxycholic acid; Dextrin; Gemcitabine; 2,2-Difluorodeoxyuridine; glycochenodeoxycholate; 2-deoxy-D-ribose; ethanesulfonate; Ethanol; 5-Fluorocytosine; Fe2+; Fe3+; Ferrichrome; Folate; Formate; D-Fructose; galactitol; D-Glucosamine; gamma-butyrobetaine; glycolaldehyde; glycocholate; D-glucose; D-gluconate; L-glutamine; L-glutamate; Glycine; Glycyl-L-asparagine; Glycyl-L-aspartate; glycine betaine; Glycerol; Glycerol 3-phosphate; Gly-Cys; Glycyl-L-glutamine; Glycyl-L-glutamate; glycogen, structure 2 (glycogenin-1,6-{7[1,4-Glc], 4[1,4-Glc]}); glycogen, structure 4 (glycogenin-1,6-{2[1,4-Glc], [1,4-Glc]}); glycogen, structure 5 (glycogenin-2[1,4-Glc]); Glycylleucine; Glycyl-L-methionine; Glycylphenylalanine; Glycylproline; Glycyl-L-tyrosine; proton; Water; Hydrogen sulfide; hexanesulfonate; Hg2+; L-histidine; Hypoxanthine; L-isoleucine; Isethionic acid; Isoniazid; potassium; Kestose (2 fru, 1 glc inulin-type fructo-oligosaccharide); Kestopentaose (4 fru, 1 glc inulin-type fructo-oligosaccharide); Kestotetraose (3 fru, 1 glc inulin-type fructo-oligosaccharide); D-lactate; L-lactate; L-leucine; L-lysine; Maltose; Maltohexaose; maltotriose; D-Mannose; methanol; D-Methionine; L-methionine; L-methionyl-L-alanine; L-methionine-R-sulfoxide; L-Methionine Sulfoxide; magnesium; Mn2+; D-Mannitol; Molybdate; 3-(n-Morpholino)Propanesulfonic Acid; Menaquinone 7; Menaquinone 8; methanesulfonate; Sodium; Nicotinate; Nitrosochloramphenicol; Ammonium; nickel; NMN; Nitrite; Nitrate; Nitrazepam, Benzalin, Neozepam; O2; octadecanoate (n-C18:0); Ornithine; Orotate; oxalate(2-); Lead; L-phenylalanine.

Boundary reactions, extracellular space, both ways: Protoheme; hydrogenphosphate; Pimelate; (R)-Pantothenate; Diphosphate; L-proline; Putrescine; Pyruvate; R406; R788 (Fostamatinib); D-ribose; Riboflavin; Salicin; D-glucitol; L-serine; sulfate; Spermidine; starch, structure 1 (1,6-{7[1,4-Glc], 4[1,4-Glc]}); starch, structure 2 (1,6-{2[1,4-Glc], [1,4-Glc]}); Succinate; Sucrose; sulfoacetate; Taurine; taurocholate; taurochenodeoxycholate; Taurodeoxycholic acid; Thiamin; L-threonine; Trehalose; L-tryptophan; L-tyrosine; uracil; Urea; L-valine; Xanthine; Zinc.